Steroid degradation in Dickeya dadantii (strain 3937)
Subsystem of Path2Models BMID000000141908, a genome-scale metabolic model of Dickeya dadantii (strain 3937). It holds 6 reactions and 1 gene.
The model assigns no subsystems; reactions are grouped by the KEGG pathway of their KEGG reaction, so a group may be only a fragment of its pathway. Arrows are two-way because the pipeline did not curate directions.

reaction | equation | compartment | EC | gene rule | PMID
MNXR61251_i: 4,5:9,10-diseco-3-hydroxy-5,9,17-trioxoandrosta-1(10),2-diene-4-oate hydrolase ( (2Z,4Z)-2-hydroxyhexa-2,4-dienoate-forming) | H2O + 3-Hydroxy-5,9,17-trioxo-4,5:9,10-disecoandrosta-1(10),2-dien-4-oate <-> H(+) + 2-Hydroxy-cis-hex-2,4-dienoate + 9,17-dioxo-1,2,3,4,10,19-hexanorandrostan-5-oate | intracellular | 3.7.1.17 | - | -
MNXR56775_i: 3,4-Dihydroxy-9,10-secoandrosta-1,3,5(10)-triene-9,17-dione:oxygen 4,5-oxidoreductase (decyclizing) | H(+) + 3-Hydroxy-5,9,17-trioxo-4,5:9,10-disecoandrosta-1(10),2-dien-4-oate <-> 3,4-dihydroxy-9,10-secoandrosta-1,3,5(10)-triene-9,17-dione + dioxygen | intracellular | 1.13.11.25 | - | -
MNXR61233_i: 3-hydroxy-9,10-secoandrosta-1,3,5(10)-triene-9,17-dione,FMNH2:oxygen oxidoreductase | H(+) + H2O + 3,4-dihydroxy-9,10-secoandrosta-1,3,5(10)-triene-9,17-dione + flavin mononucleotide <-> FMNH2 + dioxygen + 3-hydroxy-9,10-secoandrosta-1,3,5(10)-triene-9,17-dione | intracellular | 1.14.14.12 | - | -
MNXR19078_i: R09885 | 3-hydroxy-9,10-secoandrosta-1,3,5(10)-triene-9,17-dione <-> 9alpha-hydroxyandrosta-1,4-diene-3,17-dione | intracellular | - | - | -
MNXR19062_i: androsta-1,4-diene-3,17-dione,NADH:oxygen oxidoreductase (9alpha-hydroxylating) | H2O + 9alpha-hydroxyandrosta-1,4-diene-3,17-dione + NAD(+) <-> H(+) + NADH(2-) + androsta-1,4-diene-3,17-dione + dioxygen | intracellular | 1.14.13.142 | MetaCyc_GHFQ_2075_MONOMER | -
MNXR58216_i: androstenedione:acceptor Delta1-oxidoreductase | androstenedione + an oxidized electron acceptor <-> AH2 + androsta-1,4-diene-3,17-dione | intracellular | 1.3.99.4 | - | -